superoxide radicals degradation in an organism or community that the file does not name
Subsystem of SRR22360833_bin.1 (ParkinsonLab/Chicken_microbiome), a genome-scale metabolic model of an organism or community that the file does not name. It holds 3 reactions and 1 gene.

1. hydrogen-peroxide:hydrogen-peroxide oxidoreductase (rxn00006_c0), EC 1.11.1.6, 1.11.1.21
   2 H2O2 => 2 H2O + O2  (cytosol)
   Genes: k141_207831_1280_2986

2. methanol:hydrogen-peroxide oxidoreductase (rxn00427_c0), EC 1.11.1.6, 1.11.1.21
   H2O2 + Methanol => 2 H2O + Formaldehyde  (cytosol)
   Genes: k141_207831_1280_2986

3. Hydorogen-peroxide:hydrogen-peroxide oxidoreductase (rxn11962_c0), EC 1.11.1.6, 1.11.1.21
   4 O2 + 2 3-Hydroxyanthranilate => 2 H2O2 + 2 H+ + 2 O2- + Cinnavalininate  (cytosol)
   Genes: k141_207831_1280_2986